Lysine degradation in Lactiplantibacillus plantarum
Subsystem of Lactobacillus plantarum strain BLS41 (Tjmoutinho/Lactobacillus), a genome-scale metabolic model of Lactiplantibacillus plantarum. It holds 3 reactions and 2 genes.
The model file names no subsystems; reactions are grouped by the subsystem or pathway that their identifiers have in BiGG, VMH, KEGG or MetaCyc, so a group may be only a fragment of its pathway.

1. L-3-Aminobutyryl-CoA ammonia-lyase, EC 4.3.1.14
   L-3-Aminobutyryl-CoA <=> NH3 + H+ + Crotonyl-CoA  (cytosol)
   Genes: 1590_._468_._peg_._1256

2. 6-Amino-2-oxohexanoate cyclation
   2-Oxo-6-aminocaproate => H2O + H+ + delta1-Piperideine-2-carboxylate  (cytosol)

3. N2-(D-1-carboxylethyl)-L-lysine:NADP+ oxidoreductase (L-lysine-forming), EC 1.5.1.16
   H2O + NADP + Lysopine <=> NADPH + Pyruvate + L-Lysine + H+  (cytosol)
   Genes: 1590_._468_._peg_._2446

Genes: 1590_._468_._peg_._1256, 1590_._468_._peg_._2446